m9-EX_glc_e:7.44-controlContext_Model (extrevaro/e-merlin): Valine, leucine, and isoleucine metabolism
Organism: Pseudomonas putida KT2440
23 reactions and 20 genes.
The model file names no subsystems; reactions are grouped by the subsystem or pathway that their identifiers have in BiGG, VMH, KEGG or MetaCyc, so a group may be only a fragment of its pathway.

- (R)-2,3-Dihydroxy-3-methylbutanoate => 3-Methyl-2-oxobutanoate + H2O in the cytosol. Dihydroxy-acid dehydratase (2,3-dihydroxy-3-methylbutanoate) (EC 4.2.1.9), encoded by PP_5128.
- 3-Methyl-2-oxobutanoate + Acetyl-CoA + H2O => 3-Carboxy-3-hydroxy-4-methylpentanoate + Coenzyme A + H+ in the cytosol. 2-isopropylmalate synthase (EC 2.3.3.13), encoded by PP_1025.
- 2-Isopropylmaleate + H2O <=> 3-Carboxy-3-hydroxy-4-methylpentanoate in the cytosol. 2-isopropylmalate hydratase (EC 4.2.1.33), encoded by PP_1985 and PP_1986.
- H2O + Nicotinamide adenine dinucleotide + L-Valine <=> 3-Methyl-2-oxobutanoate + H+ + Nicotinamide adenine dinucleotide - reduced + Ammonium in the cytosol. Valine dehydrogenase (EC 1.4.1.23, 1.4.1.9), encoded by PP_4617.
- 2-Oxoglutarate + L-Valine <=> 3-Methyl-2-oxobutanoate + L-Glutamate in the cytosol. Valine transaminase (EC 2.6.1.42, 2.6.1.6), encoded by PP_3511.
- 2-Oxoglutarate + L-Isoleucine <=> (S)-3-Methyl-2-oxopentanoate + L-Glutamate in the cytosol. Isoleucine transaminase (EC 2.6.1.42), encoded by PP_3511.
- H2O + Nicotinamide adenine dinucleotide + L-Isoleucine <=> (S)-3-Methyl-2-oxopentanoate + H+ + Nicotinamide adenine dinucleotide - reduced + Ammonium in the cytosol. Valine dehydrogenase, encoded by PP_4617.
- 2-Oxoglutarate + L-Leucine <=> 4-Methyl-2-oxopentanoate + L-Glutamate in the cytosol. Leucine transaminase (EC 2.6.1.42, 2.6.1.6, 2.6.1.67), encoded by PP_3511.
- L-Leucine + H2O + Nicotinamide adenine dinucleotide <=> 4-Methyl-2-oxopentanoate + H+ + Nicotinamide adenine dinucleotide - reduced + Ammonium in the cytosol. L leucine dehydrogenase (EC 1.4.1.9), encoded by PP_4617.
- 3-Hydroxy-2-methylpropanoate + Nicotinamide adenine dinucleotide => H+ + (S)-Methylmalonate semialdehyde + Nicotinamide adenine dinucleotide - reduced in the cytosol. 3-hydroxyisobutyrate dehydrogenase (EC 1.1.1.35), encoded by PP_4666.
- L-Alanine + (S)-Methylmalonate semialdehyde <=> L-3-Amino-isobutanoate + Pyruvate in the cytosol. L 3 aminoisobutyrate transaminase, encoded by PP_0596.
- 2-Oxobutanoate + H+ + Pyruvate => (S)-2-Aceto-2-hydroxybutanoate + CO2 in the cytosol. 2-aceto-2-hydroxybutanoate synthase (EC 2.2.1.6), encoded by PP_4679 and PP_4680.
- (S)-2-Aceto-2-hydroxybutanoate + H+ + Nicotinamide adenine dinucleotide phosphate - reduced <=> (R)-2,3-Dihydroxy-3-methylpentanoate + Nicotinamide adenine dinucleotide phosphate in the cytosol. Ketol-acid reductoisomerase (2-Acetolactate) (EC 1.1.1.86), encoded by PP_4678.
- (R)-2,3-Dihydroxy-3-methylpentanoate => (S)-3-Methyl-2-oxopentanoate + H2O in the cytosol. Dihydroxy-acid dehydratase (2,3-dihydroxy-3-methylpentanoate) (EC 4.2.1.9), encoded by PP_5128.
- H+ + 2 Pyruvate => (S)-2-Acetolactate + CO2 in the cytosol. Acetolactate synthase (EC 2.2.1.6), encoded by PP_1157 or PP_3365 or (PP_4679 and PP_4680).
- (R)-2,3-Dihydroxy-3-methylbutanoate + Nicotinamide adenine dinucleotide phosphate <=> (S)-2-Acetolactate + H+ + Nicotinamide adenine dinucleotide phosphate - reduced in the cytosol. Ketol-acid reductoisomerase (2,3-dihydroxy-3-methylbutanoate) (EC 1.1.1.383, 1.1.1.86), encoded by PP_4678.
- 3-Carboxy-2-hydroxy-4-methylpentanoate + Nicotinamide adenine dinucleotide => 3-Carboxy-4-methyl-2-oxopentanoate + H+ + Nicotinamide adenine dinucleotide - reduced in the cytosol. 3-isopropylmalate dehydrogenase (EC 1.1.1.85), encoded by PP_1988.
- 3-Carboxy-4-methyl-2-oxopentanoate + H+ => 4-Methyl-2-oxopentanoate + CO2 in the cytosol. 2-Oxo-4-methyl-3-carboxypentanoate decarboxylation (EC 1.1.1.85), encoded by PP_s0001.
- 3-Carboxy-2-hydroxy-4-methylpentanoate <=> 2-Isopropylmaleate + H2O in the cytosol. 3-isopropylmalate dehydratase (EC 4.2.1.33), encoded by PP_1985 and PP_1986.
- 3-Methylbutanoic acid + ATP C10H12N5O13P3 + Coenzyme A => AMP C10H12N5O7P + Isovaleryl-CoA + Diphosphate in the cytosol. Isovaleryl CoA synthetase, encoded by PP_4063.
- (R)-2,3-Dihydroxy-3-methylbutanoate => 3-Methyl-2-oxobutanoate + H2O in the cytosol. Dihydroxy-acid dehydratase (2,3-dihydroxy-3-methylbutanoate) (EC 4.2.1.9), encoded by PP_5128.
- ATP C10H12N5O13P3 + TRNA(Val) + L-Valine => AMP C10H12N5O7P + Diphosphate + L-Valyl-tRNA(Val) in the cytosol. Valyl-tRNA synthetase (EC 6.1.1.9), encoded by PP_0977.
- L-Threonine => 2-Oxobutanoate + Ammonium in the cytosol. L-threonine deaminase (EC 4.3.1.19), encoded by PP_3446 or PP_4430 or PP_5149.